One subsystem of SRR9221928.asm1 (Gibbons-Lab/2021_microbiome_course_data), a genome-scale metabolic model of an organism or community that the file does not name: 6 reactions and 5 genes.
The model file names no subsystems; reactions are grouped by the subsystem or pathway that their identifiers have in BiGG, VMH, KEGG or MetaCyc, so a group may be only a fragment of its pathway.

reaction | equation | compartment | EC | gene rule | PMID
Acetolactate synthase | H+ + Pyruvate + Thiamine diphosphate → CO2 + Hydroxy ethyl Thiamin diphosphate | cytosol | 2.2.1.6 | k141_174_64 | -
Isocitrate:NADP+ oxidoreductase (decarboxylating) | Isocitrate + NADP+ ⇌ H+ + NADPH + Oxalosuccinate | cytosol | - | k141_268_82 | -
Oxalosuccinate carboxy-lyase (2-oxoglutarate-forming) | H+ + Oxalosuccinate → 2-Oxoglutarate + CO2 | cytosol | - | k141_268_82 | -
Phosphofructokinase (s7p) | ATP + Sedoheptulose 7-phosphate → ADP + Sedoheptulose 1,7-bisphosphate + H+ | cytosol | - | k141_368_187 | -
Pyruvate:menaquinone oxidoreductase | H2O + Menaquinone 7 + Pyruvate → Acetate + CO2 + Menaquinol 7 | cytosol | - | k141_268_170 | -
Succinate dehydrogenase dehydrogenase (menaquinone 8 as acceptor) | FAD + 2 H+ + Menaquinone 7 + Succinate → FADH2 + Fumarate + Menaquinol 7 | cytosol | - | k141_393_49 | -

Genes: k141_174_64, k141_268_82, k141_368_187, k141_268_170, k141_393_49

Subsystem: Energy Production and Conversion